Lactobacillus paracasei subsp. paracasei CNCM I-4270 (Tjmoutinho/Lactobacillus): Fatty acid biosynthesis
Organism: Lacticaseibacillus paracasei subsp. paracasei
12 reactions and 7 genes.
The model file names no subsystems; reactions are grouped by the subsystem or pathway that their identifiers have in BiGG, VMH, KEGG or MetaCyc, so a group may be only a fragment of its pathway.

reaction | equation | compartment | EC | gene rule | PMID
[Acyl-carrier-protein] acetyltransferase | CoA + H+ + hexadecanoyl-acp ⇌ Palmitoyl-CoA + ACP | cytosol | - | 1256202_._3_._peg_._2003 or 1256202_._3_._peg_._963 | -
Malonyl-CoA:[acyl-carrier-protein] S-malonyltransferase | H+ + Malonyl-CoA + ACP ⇌ CoA + Malonyl-acyl-carrierprotein- | cytosol | 2.3.1.39, 2.3.1.85, 2.3.1.86 | 1256202_._3_._peg_._2003 or 1256202_._3_._peg_._963 | -
butyryl-[acyl-carrier protein]:malonyl-[acyl-carrier-protein] C-acyltransferase (decarboxylating) | Butyryl-ACP + Malonyl-acyl-carrierprotein- → CO2 + 3-Oxohexanoyl-[acp] + ACP | cytosol | 2.3.1.179, 2.3.1.180, 2.3.1.41 | (1256202_._3_._peg_._959 or 1256202_._3_._peg_._960) and 1256202_._3_._peg_._2005 | -
acetyl-CoA:[acyl-carrier-protein] S-acetyltransferase | Acetyl-CoA + ACP ⇌ CoA + Acetyl-ACP | cytosol | 2.3.1.179, 2.3.1.180, 2.3.1.38 | (1256202_._3_._peg_._959 or 1256202_._3_._peg_._960) and 1256202_._3_._peg_._2005 | -
Acyl-[acyl-carrier-protein]:malonyl-[acyl-carrier-protein] C-acyltransferase (decarboxylating) | Malonyl-acyl-carrierprotein- + Acetyl-ACP → CO2 + Acetoacetyl-ACP + ACP | cytosol | 2.3.1.179, 2.3.1.180, 2.3.1.41 | (1256202_._3_._peg_._959 or 1256202_._3_._peg_._960) and 1256202_._3_._peg_._2005 | -
hexanoyl-[acyl-carrier protein]:malonyl-[acyl-carrier-protein] C-acyltransferase (decarboxylating) | H+ + Hexanoyl-ACP + Malonyl-acyl-carrierprotein- → CO2 + 3-oxooctanoyl-acp + ACP | cytosol | 2.3.1.179, 2.3.1.180, 2.3.1.41 | (1256202_._3_._peg_._959 or 1256202_._3_._peg_._960) and 1256202_._3_._peg_._2005 | -
Decanoyl-[acyl-carrier protein]:malonyl-[acyl-carrier-protein] C-acyltransferase (decarboxylating) | Decanoyl-ACP + Malonyl-acyl-carrierprotein- → CO2 + 3-oxododecanoyl-acp + ACP | cytosol | 2.3.1.179, 2.3.1.180, 2.3.1.41 | (1256202_._3_._peg_._959 or 1256202_._3_._peg_._960) and 1256202_._3_._peg_._2005 | -
dodecanoyl-[acyl-carrier-protein]:malonyl-[acyl-carrier-protein] C-acyltransferase (decarboxylating) | Dodecanoyl-ACP + Malonyl-acyl-carrierprotein- → CO2 + 3-oxotetradecanoyl-acp + ACP | cytosol | 2.3.1.179, 2.3.1.180, 2.3.1.41 | (1256202_._3_._peg_._959 or 1256202_._3_._peg_._960) and 1256202_._3_._peg_._2005 | -
Tetradecanoyl-[acyl-carrier protein]:malonyl-[acyl-carrier-protein] C-acyltransferase (decarboxylating) | Myristoyl-ACP + Malonyl-acyl-carrierprotein- → CO2 + 3-oxohexadecanoyl-acp + ACP | cytosol | 2.3.1.179, 2.3.1.180, 2.3.1.41 | (1256202_._3_._peg_._959 or 1256202_._3_._peg_._960) and 1256202_._3_._peg_._2005 | -
Octanoyl-[acyl-carrier protein]:malonyl-[acyl-carrier-protein] C-acyltransferase (decarboxylating) | Octanoyl-ACP + Malonyl-acyl-carrierprotein- → CO2 + 3-oxodecanoyl-acp + ACP | cytosol | 2.3.1.179, 2.3.1.180, 2.3.1.41 | (1256202_._3_._peg_._959 or 1256202_._3_._peg_._960) and 1256202_._3_._peg_._2005 | -
Palmitate:CoA ligase (AMP-forming) | ATP + CoA + Palmitate → PPi + AMP + H+ + Palmitoyl-CoA | cytosol | 6.2.1.3 | 1256202_._3_._peg_._86 | -
Acetyl-CoA:carbon-dioxide ligase (ADP-forming) | ATP + Acetyl-CoA + H2CO3 ⇌ ADP + Phosphate + H+ + Malonyl-CoA | cytosol | 6.4.1.2 | 1256202_._3_._peg_._1722 | -